One subsystem of NP_bin_45_pep (JianfengLiu1/Biohydrogen_GEMs_iMeta), a genome-scale metabolic model of an organism or community that the file does not name: 4 reactions and 4 genes.
The model file names no subsystems; reactions are grouped by the subsystem or pathway that their identifiers have in BiGG, VMH, KEGG or MetaCyc, so a group may be only a fragment of its pathway.

1. Methylglyoxal synthase, EC 4.2.3.3
   Dihydroxyacetone phosphate => Methylglyoxal + Phosphate  (cytosol)
   Genes: none (spontaneous)
   Rhea 17937, 17938; KEGG R01016; MetaNetX MNXR101551

2. Aldose reductase (methylglyoxal), EC 1.1.1.-
   H+ + Methylglyoxal + NADPH => Acetol cytosol + NADP+  (cytosol)
   Genes: NP_bin_45_GM000149 or NP_bin_45_GM000522 or NP_bin_45_GM001139 or NP_bin_45_GM002136
   Rhea 27986, 27987; KEGG R02528; MetaNetX MNXR95788

3. D-Lactaldehyde:NAD+ 1-oxidoreductase, EC 1.1.1.78, 1.1.1.79
   H+ + Methylglyoxal + NADH => D-Lactaldehyde + NAD+  (cytosol)
   Genes: NP_bin_45_GM000149
   Rhea 24528, 24529; KEGG R02527; MetaNetX MNXR101008

4. Lacaldehyde reductase (R-propane-1,2-diol forming), EC 1.1.1.77
   H+ + D-Lactaldehyde + NADH <=> (R)-Propane-1,2-diol + NAD+  (cytosol)
   Genes: NP_bin_45_GM000149
   Rhea 23872, 23873; KEGG R03080; MetaNetX MNXR95713

Subsystem: Methylglyoxal Metabolism